One subsystem of unknown_taxon_SEED_model (freiburgermsu/CommScores), a genome-scale metabolic model of an organism or community that the file does not name: 208 reactions and 623 genes (part 2 of 2).
The model file names no subsystems; reactions are grouped by the subsystem or pathway that their identifiers have in BiGG, VMH, KEGG or MetaCyc, so a group may be only a fragment of its pathway.

- Sulfate [extracellular] + H+ [extracellular] ⇌ Sulfate [cytosol] + H+ [cytosol]. sulfate transport in via proton symport (EC 2.A.53.-.-), encoded by BI_S3_assembly.RAST.CDS.2370 or BI_S3_assembly.RAST.CDS.2370_mRNA.
- H2O [cytosol] + ATP [cytosol] + fe3 [extracellular] → ADP [cytosol] + Phosphate [cytosol] + H+ [cytosol] + fe3 [cytosol]. ATP phosphohydrolase ferric ion transporting (EC 3.6.3.30, 7.2.2.e), encoded by BI_S3_assembly.RAST.CDS.1187 or BI_S3_assembly.RAST.CDS.1187_mRNA.
- H+ [cytosol] + Na+ [extracellular] ⇌ H+ [extracellular] + Na+ [cytosol]. Proton sodium antiport, encoded by (BI_S3_assembly.RAST.CDS.3756 or BI_S3_assembly.RAST.CDS.3756_mRNA) or (BI_S3_assembly.RAST.CDS.3138 or BI_S3_assembly.RAST.CDS.3138_mRNA) or (BI_S3_assembly.RAST.CDS.1943 or BI_S3_assembly.RAST.CDS.1943_mRNA) or (BI_S3_assembly.RAST.CDS.3494 or BI_S3_assembly.RAST.CDS.3494_mRNA) or (BI_S3_assembly.RAST.CDS.1376 or BI_S3_assembly.RAST.CDS.1376_mRNA).
- H+ [extracellular] + Myristic acid [extracellular] ⇌ H+ [cytosol] + Myristic acid [cytosol]. Tetradecanoate transport via proton symport, encoded by BI_S3_assembly.RAST.CDS.294 or BI_S3_assembly.RAST.CDS.294_mRNA or BI_S3_assembly.RAST.CDS.4292 or BI_S3_assembly.RAST.CDS.4292_mRNA.
- H2O [cytosol] + ATP [cytosol] + Phosphonate [extracellular] → ADP [cytosol] + Phosphate [cytosol] + H+ [cytosol] + Phosphonate [cytosol]. phosphonate transporting ATPase (EC 3.6.3.28, 7.3.2.2), encoded by (BI_S3_assembly.RAST.CDS.1356 or BI_S3_assembly.RAST.CDS.1356_mRNA) and (BI_S3_assembly.RAST.CDS.1354 or BI_S3_assembly.RAST.CDS.1354_mRNA) and (BI_S3_assembly.RAST.CDS.1357 or BI_S3_assembly.RAST.CDS.1357_mRNA) and (BI_S3_assembly.RAST.CDS.1355 or BI_S3_assembly.RAST.CDS.1355_mRNA).
- Mn2+ [extracellular] + H+ [extracellular] → Mn2+ [cytosol] + H+ [cytosol]. manganese transport in via proton symport (EC 2.A.55.-.-), encoded by BI_S3_assembly.RAST.CDS.3724 or BI_S3_assembly.RAST.CDS.3724_mRNA.
- H+ [extracellular] + Guanosine [extracellular] ⇌ H+ [cytosol] + Guanosine [cytosol]. Guanosine ion-coupled transport, encoded by BI_S3_assembly.RAST.CDS.2237 or BI_S3_assembly.RAST.CDS.2237_mRNA.
- H2O [cytosol] + ATP [cytosol] + L-Methionine S-oxide [extracellular] → ADP [cytosol] + Phosphate [cytosol] + H+ [cytosol] + L-Methionine S-oxide [cytosol]. L-methionine S-oxide transport via ABC system, encoded by (BI_S3_assembly.RAST.CDS.2088 or BI_S3_assembly.RAST.CDS.2088_mRNA or BI_S3_assembly.RAST.CDS.3311 or BI_S3_assembly.RAST.CDS.3311_mRNA) and (BI_S3_assembly.RAST.CDS.2087 or BI_S3_assembly.RAST.CDS.2087_mRNA or BI_S3_assembly.RAST.CDS.3312 or BI_S3_assembly.RAST.CDS.3312_mRNA).
- 2-Oxoglutarate [extracellular] + H+ [extracellular] ⇌ 2-Oxoglutarate [cytosol] + H+ [cytosol]. Transport of a ketoglutarate extracellular (EC 2.A.1.6.-), encoded by BI_S3_assembly.RAST.CDS.1363 or BI_S3_assembly.RAST.CDS.1363_mRNA or BI_S3_assembly.RAST.CDS.3540 or BI_S3_assembly.RAST.CDS.3540_mRNA.
- H+ [extracellular] + D-Malate [extracellular] ⇌ H+ [cytosol] + D-Malate [cytosol]. D-malate transport in via proton symport, encoded by BI_S3_assembly.RAST.CDS.1644 or BI_S3_assembly.RAST.CDS.1644_mRNA.
- D-Glucose [extracellular] + Phosphoenolpyruvate [cytosol] → Pyruvate [cytosol] + D-glucose-6-phosphate [cytosol]. D glucose transport via PEP Pyr PTS, encoded by (BI_S3_assembly.RAST.CDS.359 or BI_S3_assembly.RAST.CDS.359_mRNA or BI_S3_assembly.RAST.CDS.3709 or BI_S3_assembly.RAST.CDS.3709_mRNA or BI_S3_assembly.RAST.CDS.4036 or BI_S3_assembly.RAST.CDS.4036_mRNA) and (BI_S3_assembly.RAST.CDS.209 or BI_S3_assembly.RAST.CDS.894) and (BI_S3_assembly.RAST.CDS.3710 or BI_S3_assembly.RAST.CDS.3710_mRNA) and BI_S3_assembly.RAST.CDS.3764 and (BI_S3_assembly.RAST.CDS.209 or BI_S3_assembly.RAST.CDS.894) and BI_S3_assembly.RAST.CDS.3764 and (BI_S3_assembly.RAST.CDS.3708 or BI_S3_assembly.RAST.CDS.3708_mRNA) and (BI_S3_assembly.RAST.CDS.1115 or BI_S3_assembly.RAST.CDS.1802 or BI_S3_assembly.RAST.CDS.1999 or BI_S3_assembly.RAST.CDS.3618 or BI_S3_assembly.RAST.CDS.529) and (BI_S3_assembly.RAST.CDS.3157 or BI_S3_assembly.RAST.CDS.4338 or BI_S3_assembly.RAST.CDS.4338_mRNA or BI_S3_assembly.RAST.CDS.4384 or BI_S3_assembly.RAST.CDS.4384_mRNA) and (BI_S3_assembly.RAST.CDS.1115 or BI_S3_assembly.RAST.CDS.1802 or BI_S3_assembly.RAST.CDS.1999 or BI_S3_assembly.RAST.CDS.3618 or BI_S3_assembly.RAST.CDS.529) and BI_S3_assembly.RAST.CDS.3708.
- H+ [extracellular] + Nitrate [extracellular] → H+ [cytosol] + Nitrate [cytosol]. nitrate transport in via proton symport, encoded by (BI_S3_assembly.RAST.CDS.1271 or BI_S3_assembly.RAST.CDS.1271_mRNA) or (BI_S3_assembly.RAST.CDS.3040 or BI_S3_assembly.RAST.CDS.3040_mRNA).
- H+ [extracellular] + Nitrate [cytosol] + Menaquinol 8 [cytosol] → H2O [cytosol] + Nitrite [cytosol] + Menaquinone 8 [cytosol]. Nitrate reductase (Menaquinol-8) (periplasm), encoded by (BI_S3_assembly.RAST.CDS.1269 or BI_S3_assembly.RAST.CDS.1269_mRNA or BI_S3_assembly.RAST.CDS.3038 or BI_S3_assembly.RAST.CDS.3038_mRNA) and (BI_S3_assembly.RAST.CDS.1267 or BI_S3_assembly.RAST.CDS.1267_mRNA or BI_S3_assembly.RAST.CDS.3036 or BI_S3_assembly.RAST.CDS.3036_mRNA) and (BI_S3_assembly.RAST.CDS.1270 or BI_S3_assembly.RAST.CDS.1270_mRNA or BI_S3_assembly.RAST.CDS.3039 or BI_S3_assembly.RAST.CDS.3039_mRNA) and (BI_S3_assembly.RAST.CDS.1268 or BI_S3_assembly.RAST.CDS.1268_mRNA or BI_S3_assembly.RAST.CDS.3037 or BI_S3_assembly.RAST.CDS.3037_mRNA).
- H+ [extracellular] + Nitrate [cytosol] + Ubiquinol-8 [cytosol] → H2O [cytosol] + Nitrite [cytosol] + Ubiquinone-8 [cytosol]. Nitrate reductase (Ubiquinol-8) (periplasm) (EC 1.7.99.4), encoded by (BI_S3_assembly.RAST.CDS.1269 or BI_S3_assembly.RAST.CDS.1269_mRNA or BI_S3_assembly.RAST.CDS.3038 or BI_S3_assembly.RAST.CDS.3038_mRNA) and (BI_S3_assembly.RAST.CDS.1267 or BI_S3_assembly.RAST.CDS.1267_mRNA or BI_S3_assembly.RAST.CDS.3036 or BI_S3_assembly.RAST.CDS.3036_mRNA) and (BI_S3_assembly.RAST.CDS.1270 or BI_S3_assembly.RAST.CDS.1270_mRNA or BI_S3_assembly.RAST.CDS.3039 or BI_S3_assembly.RAST.CDS.3039_mRNA) and (BI_S3_assembly.RAST.CDS.1268 or BI_S3_assembly.RAST.CDS.1268_mRNA or BI_S3_assembly.RAST.CDS.3037 or BI_S3_assembly.RAST.CDS.3037_mRNA).
- Phosphate [extracellular] + 3 Na+ [extracellular] → Phosphate [cytosol] + 3 Na+ [cytosol]. phosphate transport inout via three Na plus symporter (EC 2.A.58.-.-), encoded by BI_S3_assembly.RAST.CDS.3751 or BI_S3_assembly.RAST.CDS.3751_mRNA.
- H2O [cytosol] + ATP [cytosol] + L-Arginine [extracellular] → ADP [cytosol] + Phosphate [cytosol] + L-Arginine [cytosol] + H+ [cytosol]. ATP phosphohydrolase polar amino acid importing (EC 3.6.3.21, 3.A.1.3.-), encoded by (BI_S3_assembly.RAST.CDS.622 or BI_S3_assembly.RAST.CDS.622_mRNA) and (BI_S3_assembly.RAST.CDS.618 or BI_S3_assembly.RAST.CDS.618_mRNA) and (BI_S3_assembly.RAST.CDS.619 or BI_S3_assembly.RAST.CDS.619_mRNA) and (BI_S3_assembly.RAST.CDS.620 or BI_S3_assembly.RAST.CDS.620_mRNA) and (BI_S3_assembly.RAST.CDS.621 or BI_S3_assembly.RAST.CDS.621_mRNA).
- H2O [cytosol] + ATP [cytosol] + D-Ribose [extracellular] → ADP [cytosol] + Phosphate [cytosol] + H+ [cytosol] + D-Ribose [cytosol]. monosaccharide transporting ATPase (EC 3.6.3.17), encoded by (BI_S3_assembly.RAST.CDS.1867 or BI_S3_assembly.RAST.CDS.1867_mRNA) and (BI_S3_assembly.RAST.CDS.1865 or BI_S3_assembly.RAST.CDS.1865_mRNA) and (BI_S3_assembly.RAST.CDS.1866 or BI_S3_assembly.RAST.CDS.1866_mRNA) and (BI_S3_assembly.RAST.CDS.1868 or BI_S3_assembly.RAST.CDS.1868_mRNA).
- H+ [extracellular] + HYXN [extracellular] ⇌ H+ [cytosol] + HYXN [cytosol]. Hypoxanthine ion-coupled transport, encoded by BI_S3_assembly.RAST.CDS.3804 or BI_S3_assembly.RAST.CDS.3804_mRNA.
- H2O [cytosol] + ATP [cytosol] + Sulfoacetate [extracellular] → ADP [cytosol] + Phosphate [cytosol] + H+ [cytosol] + Sulfoacetate [cytosol]. sulfoacetate transport via ABC system, encoded by (BI_S3_assembly.RAST.CDS.744 or BI_S3_assembly.RAST.CDS.744_mRNA) and (BI_S3_assembly.RAST.CDS.742 or BI_S3_assembly.RAST.CDS.742_mRNA) and (BI_S3_assembly.RAST.CDS.741 or BI_S3_assembly.RAST.CDS.741_mRNA).
- Mg [cytosol] ⇌ Mg [extracellular]. magnesium transport in/out via permease (no H+) (EC 1.A.35.-.-), encoded by BI_S3_assembly.RAST.CDS.4251 or BI_S3_assembly.RAST.CDS.4251_mRNA.
- H+ [extracellular] + L-Fucose [extracellular] ⇌ H+ [cytosol] + L-Fucose [cytosol]. L fucose transport via proton symport, encoded by BI_S3_assembly.RAST.CDS.2476 or BI_S3_assembly.RAST.CDS.2476_mRNA.
- H+ [extracellular] + L-Tyrosine [extracellular] ⇌ H+ [cytosol] + L-Tyrosine [cytosol]. TYRt6 (EC 2.A.3.1.-), encoded by (BI_S3_assembly.RAST.CDS.3232 or BI_S3_assembly.RAST.CDS.3232_mRNA) or (BI_S3_assembly.RAST.CDS.2646 or BI_S3_assembly.RAST.CDS.2646_mRNA).
- H2O [cytosol] + ATP [cytosol] + Vitamin B12 [extracellular] → ADP [cytosol] + Phosphate [cytosol] + H+ [cytosol] + Vitamin B12 [cytosol]. Vitamin ABC transport, encoded by BI_S3_assembly.RAST.CDS.1226 and BI_S3_assembly.RAST.CDS.3275 and BI_S3_assembly.RAST.CDS.1228.
- H2O [cytosol] + ATP [cytosol] + methanesulfonate [extracellular] → ADP [cytosol] + Phosphate [cytosol] + H+ [cytosol] + methanesulfonate [cytosol]. methanesulfonate transport via ABC system, encoded by (BI_S3_assembly.RAST.CDS.744 or BI_S3_assembly.RAST.CDS.744_mRNA) and (BI_S3_assembly.RAST.CDS.742 or BI_S3_assembly.RAST.CDS.742_mRNA) and (BI_S3_assembly.RAST.CDS.741 or BI_S3_assembly.RAST.CDS.741_mRNA).
- H+ [extracellular] + Uracil [extracellular] ⇌ H+ [cytosol] + Uracil [cytosol]. Uracil permease (EC 2.A.40.-.-), encoded by (BI_S3_assembly.RAST.CDS.1319 or BI_S3_assembly.RAST.CDS.1319_mRNA or BI_S3_assembly.RAST.CDS.4187 or BI_S3_assembly.RAST.CDS.4187_mRNA) or BI_S3_assembly.RAST.CDS.3659 or BI_S3_assembly.RAST.CDS.3659.
- H2O [cytosol] + ATP [cytosol] + L-Glutamine [extracellular] → ADP [cytosol] + Phosphate [cytosol] + L-Glutamine [cytosol] + H+ [cytosol]. ATP phosphohydrolase polar amino acid importing (EC 3.6.3.21, 7.4.2.1), encoded by (BI_S3_assembly.RAST.CDS.1186 or BI_S3_assembly.RAST.CDS.1186_mRNA or BI_S3_assembly.RAST.CDS.540 or BI_S3_assembly.RAST.CDS.540_mRNA) and (BI_S3_assembly.RAST.CDS.539 or BI_S3_assembly.RAST.CDS.539_mRNA) and (BI_S3_assembly.RAST.CDS.538 or BI_S3_assembly.RAST.CDS.538_mRNA).
- H+ [extracellular] + ocdca [extracellular] ⇌ H+ [cytosol] + ocdca [cytosol]. Octadecanoate transport via proton symport, encoded by BI_S3_assembly.RAST.CDS.294 or BI_S3_assembly.RAST.CDS.294_mRNA or BI_S3_assembly.RAST.CDS.4292 or BI_S3_assembly.RAST.CDS.4292_mRNA.
- K+ [cytosol] → K+ [extracellular]. Potassium uptake (EC 1.A.1.-.-), encoded by BI_S3_assembly.RAST.CDS.2454 or BI_S3_assembly.RAST.CDS.537.
- H+ [extracellular] + L-Rhamnose [extracellular] ⇌ H+ [cytosol] + L-Rhamnose [cytosol]. L-rhamnose transport via proton symport, encoded by BI_S3_assembly.RAST.CDS.4034 or BI_S3_assembly.RAST.CDS.4034_mRNA.
- H2O [cytosol] + ATP [cytosol] + Thiamin [extracellular] → ADP [cytosol] + Phosphate [cytosol] + H+ [cytosol] + Thiamin [cytosol]. thiamine transport via ABC system (EC 7.6.2.p), encoded by (BI_S3_assembly.RAST.CDS.3185 or BI_S3_assembly.RAST.CDS.3185_mRNA) and (BI_S3_assembly.RAST.CDS.3183 or BI_S3_assembly.RAST.CDS.3183_mRNA) and (BI_S3_assembly.RAST.CDS.3184 or BI_S3_assembly.RAST.CDS.3184_mRNA).
- L-Phenylalanine [extracellular] + H+ [extracellular] ⇌ L-Phenylalanine [cytosol] + H+ [cytosol]. PHEt6 (EC 2.A.3.1.-), encoded by ((BI_S3_assembly.RAST.CDS.297 or BI_S3_assembly.RAST.CDS.297_mRNA) and (BI_S3_assembly.RAST.CDS.3232 or BI_S3_assembly.RAST.CDS.3232_mRNA)) or (BI_S3_assembly.RAST.CDS.3232 or BI_S3_assembly.RAST.CDS.3232_mRNA).
- H+ [extracellular] + L-Malate [extracellular] ⇌ H+ [cytosol] + L-Malate [cytosol]. Maltose permease MAL31 (EC 2.A.56.-.-), encoded by (BI_S3_assembly.RAST.CDS.2657 or BI_S3_assembly.RAST.CDS.2657_mRNA) or (BI_S3_assembly.RAST.CDS.3855 or BI_S3_assembly.RAST.CDS.3855_mRNA).
- H+ [extracellular] + Adenine [extracellular] ⇌ H+ [cytosol] + Adenine [cytosol]. adenine transport in via proton symport, encoded by (BI_S3_assembly.RAST.CDS.2237 or BI_S3_assembly.RAST.CDS.2237_mRNA) or (BI_S3_assembly.RAST.CDS.1838 or BI_S3_assembly.RAST.CDS.1838_mRNA).
- H2O [cytosol] + ATP [cytosol] + L-Cystine [extracellular] → ADP [cytosol] + Phosphate [cytosol] + H+ [cytosol] + L-Cystine [cytosol]. L-cystine transport via ABC system (EC 3.A.1.3.-), encoded by (BI_S3_assembly.RAST.CDS.2637 or BI_S3_assembly.RAST.CDS.2637_mRNA) and (BI_S3_assembly.RAST.CDS.2635 or BI_S3_assembly.RAST.CDS.2635_mRNA) and (BI_S3_assembly.RAST.CDS.2638 or BI_S3_assembly.RAST.CDS.2638_mRNA).
- H2O [cytosol] + ATP [cytosol] + GSH [extracellular] → ADP [cytosol] + Phosphate [cytosol] + GSH [cytosol] + H+ [cytosol]. Reduced glutathione via ABC system (periplasm) (EC 7.4.2.i), encoded by BI_S3_assembly.RAST.CDS.577 and BI_S3_assembly.RAST.CDS.576 and BI_S3_assembly.RAST.CDS.574 and BI_S3_assembly.RAST.CDS.575.
- H2O [cytosol] + ATP [cytosol] + Calomide [extracellular] → ADP [cytosol] + Phosphate [cytosol] + H+ [cytosol] + Calomide [cytosol]. Adenosylcobalamin transport via ABC system (periplasm) (EC 3.6.3.33), encoded by BI_S3_assembly.RAST.CDS.1226 and BI_S3_assembly.RAST.CDS.3275 and BI_S3_assembly.RAST.CDS.1228.
- H2O [cytosol] + ATP [cytosol] + Ala-Ala [extracellular] → ADP [cytosol] + Phosphate [cytosol] + H+ [cytosol] + Ala-Ala [cytosol]. D-alanyl-D-alanine (DalaDala) transport via ABC system (periplasm) (EC 3.6.3.23), encoded by BI_S3_assembly.RAST.CDS.1658 and BI_S3_assembly.RAST.CDS.1656 and BI_S3_assembly.RAST.CDS.1659 and BI_S3_assembly.RAST.CDS.1655 and BI_S3_assembly.RAST.CDS.1657.
- Phosphoenolpyruvate [cytosol] + D-Fructose [extracellular] → Pyruvate [cytosol] + D-fructose-6-phosphate [cytosol]. Fructose transport via PEP:Pyr PTS (f6p generating) (periplasm), encoded by BI_S3_assembly.RAST.CDS.3151 and (BI_S3_assembly.RAST.CDS.3151 or BI_S3_assembly.RAST.CDS.3151_mRNA) and BI_S3_assembly.RAST.CDS.3153 and (BI_S3_assembly.RAST.CDS.3153 or BI_S3_assembly.RAST.CDS.3153_mRNA).
- Phosphoenolpyruvate [cytosol] + Sorbitol [extracellular] → Pyruvate [cytosol] + D-mannitol-1-phosphate [cytosol]. D-sorbitol transport via PEP:Pyr PTS (periplasm), encoded by BI_S3_assembly.RAST.CDS.3442 and (BI_S3_assembly.RAST.CDS.3444 or BI_S3_assembly.RAST.CDS.3444_mRNA) and BI_S3_assembly.RAST.CDS.3443 and BI_S3_assembly.RAST.CDS.3443 and BI_S3_assembly.RAST.CDS.3444 and (BI_S3_assembly.RAST.CDS.3442 or BI_S3_assembly.RAST.CDS.3442_mRNA).
- Phosphoenolpyruvate [cytosol] + N-Acetylmuramate [extracellular] → Pyruvate [cytosol] + MurNAc 6-phosphate [cytosol]. N-acetylmuramate transport via PEP:Pyr PTS (periplasm), encoded by BI_S3_assembly.RAST.CDS.3806 and BI_S3_assembly.RAST.CDS.3806.
- Phosphoenolpyruvate [cytosol] + alpha-Mannosylglycerate [extracellular] → Pyruvate [cytosol] + 2(alpha-D-Mannosyl-6-phosphate)-D-glycerate [cytosol]. 2-O-alpha-mannosyl-D-glycerate transport via PEP:Pyr PTS (periplasm), encoded by BI_S3_assembly.RAST.CDS.457 and BI_S3_assembly.RAST.CDS.457 and BI_S3_assembly.RAST.CDS.457.
- Fe2+ [cytosol] ⇌ Fe2+ [extracellular]. iron (II) transport via diffusion (extracellular to periplasm), encoded by (BI_S3_assembly.RAST.CDS.1529 or BI_S3_assembly.RAST.CDS.1529_mRNA) or (BI_S3_assembly.RAST.CDS.796 or BI_S3_assembly.RAST.CDS.796_mRNA).
- NADH [cytosol] + NADP [cytosol] + 2 H+ [extracellular] → NAD [cytosol] + NADPH [cytosol] + 2 H+ [cytosol]. NAD(P) transhydrogenase (periplasm) (EC 1.6.1.1), encoded by (BI_S3_assembly.RAST.CDS.1101 or BI_S3_assembly.RAST.CDS.1101_mRNA) and (BI_S3_assembly.RAST.CDS.3998 or BI_S3_assembly.RAST.CDS.3998_mRNA) and BI_S3_assembly.RAST.CDS.1102 and BI_S3_assembly.RAST.CDS.1102.
- H2O [cytosol] + D-Glucose [cytosol] + Ubiquinone-8 [extracellular] → H+ [cytosol] + GLCN [cytosol] + Ubiquinol-8 [extracellular]. Glucose dehydrogenase (ubiquinone-8 as acceptor) (periplasm), encoded by (BI_S3_assembly.RAST.CDS.587 or BI_S3_assembly.RAST.CDS.587_mRNA) or (BI_S3_assembly.RAST.CDS.3249 or BI_S3_assembly.RAST.CDS.3249_mRNA).
- H+ [extracellular] + Deoxyuridine [extracellular] ⇌ H+ [cytosol] + Deoxyuridine [cytosol]. deoxyuridine transport in via proton symport (periplasm), encoded by BI_S3_assembly.RAST.CDS.2237 or BI_S3_assembly.RAST.CDS.2237_mRNA.
- H2O [cytosol] + ATP [cytosol] + K+ [extracellular] → ADP [cytosol] + Phosphate [cytosol] + H+ [cytosol] + K+ [cytosol]. K plus importing ATPase (EC 3.6.3.10, 3.6.3.12, 7.2.2.d), encoded by BI_S3_assembly.RAST.CDS.436 and BI_S3_assembly.RAST.CDS.438 and BI_S3_assembly.RAST.CDS.437.
- H2O [cytosol] + ATP [cytosol] + Cbl [extracellular] → ADP [cytosol] + Phosphate [cytosol] + H+ [cytosol] + Cbl [cytosol]. Cob(1)alamin transport via ABC system (periplasm) (EC 3.6.3.33), encoded by BI_S3_assembly.RAST.CDS.1226 and (BI_S3_assembly.RAST.CDS.3994 or BI_S3_assembly.RAST.CDS.3994_mRNA) and BI_S3_assembly.RAST.CDS.3275 and BI_S3_assembly.RAST.CDS.1228.
- H+ [extracellular] + Deoxyinosine [extracellular] ⇌ H+ [cytosol] + Deoxyinosine [cytosol]. deoxyinosine transport in via proton symport (periplasm), encoded by BI_S3_assembly.RAST.CDS.2237 or BI_S3_assembly.RAST.CDS.2237_mRNA.
- H+ [extracellular] + Deoxyguanosine [extracellular] ⇌ H+ [cytosol] + Deoxyguanosine [cytosol]. deoxyguanosine transport in via proton symport (periplasm), encoded by BI_S3_assembly.RAST.CDS.2237 or BI_S3_assembly.RAST.CDS.2237_mRNA.
- H2O [cytosol] + ATP [cytosol] + Maltohexaose [extracellular] → ADP [cytosol] + Phosphate [cytosol] + H+ [cytosol] + Maltohexaose [cytosol]. maltohexaose transport via ABC system (periplasm), encoded by (BI_S3_assembly.RAST.CDS.3772 or BI_S3_assembly.RAST.CDS.3772_mRNA) and (BI_S3_assembly.RAST.CDS.3771 or BI_S3_assembly.RAST.CDS.3771_mRNA or BI_S3_assembly.RAST.CDS.4171 or BI_S3_assembly.RAST.CDS.4171_mRNA).
- 2 H+ [cytosol] + H2 [cytosol] + Ubiquinone-8 [cytosol] → 2 H+ [extracellular] + Ubiquinol-8 [cytosol]. hydrogenase (ubiquinone-8: 2 protons) (periplasm) (EC 1.18.99.1), encoded by BI_S3_assembly.RAST.CDS.2965 or BI_S3_assembly.RAST.CDS.2965_mRNA or BI_S3_assembly.RAST.CDS.460 or BI_S3_assembly.RAST.CDS.460_mRNA.
- DMSO [extracellular] + Menaquinol 8 [cytosol] → H2O [extracellular] + Methyl sulfide [extracellular] + Menaquinone 8 [cytosol]. Dimethyl sulfoxide reductase (Menaquinol 8) (periplasm), encoded by (BI_S3_assembly.RAST.CDS.1033 or BI_S3_assembly.RAST.CDS.654) and BI_S3_assembly.RAST.CDS.656 and BI_S3_assembly.RAST.CDS.655.
- Methyl sulfide [cytosol] ⇌ Methyl sulfide [extracellular]. Dimethyl sulfide transport via diffusion (extracellular to periplasm), encoded by unknown gene.
- H+ [cytosol] + 2 Cl- [extracellular] ⇌ H+ [extracellular] + 2 Cl- [cytosol]. Chlorideproton antiport, encoded by BI_S3_assembly.RAST.CDS.3272 or BI_S3_assembly.RAST.CDS.3272_mRNA.
- Nicotinamide ribonucleotide [extracellular] ⇌ Nicotinamide ribonucleotide [cytosol]. NMN permease (periplasm), encoded by BI_S3_assembly.RAST.CDS.472 or BI_S3_assembly.RAST.CDS.472_mRNA.
- PAN [extracellular] + Na+ [extracellular] ⇌ PAN [cytosol] + Na+ [cytosol]. Pantothenate sodium symporter (periplasm), encoded by BI_S3_assembly.RAST.CDS.1886 or BI_S3_assembly.RAST.CDS.1886_mRNA.
- Co2+ [cytosol] ⇌ Co2+ [extracellular]. cobalt (Co+2) transport via diffusion (extracellular to periplasm), encoded by BI_S3_assembly.RAST.CDS.4251 or BI_S3_assembly.RAST.CDS.4251_mRNA.
- Cl- [extracellular] → Cl- [cytosol]. chloride (Cl-1) transport via diffusion (extracellular to periplasm), encoded by BI_S3_assembly.RAST.CDS.3728 or BI_S3_assembly.RAST.CDS.3728_mRNA or BI_S3_assembly.RAST.CDS.4238 or BI_S3_assembly.RAST.CDS.4238_mRNA.
- H+ [extracellular] + D-Galactonate [extracellular] ⇌ H+ [cytosol] + D-Galactonate [cytosol]. D-galactonate transport via proton symport (periplasm), encoded by BI_S3_assembly.RAST.CDS.2267 or BI_S3_assembly.RAST.CDS.2267_mRNA.
- H+ [extracellular] + Phenylpropanoate [extracellular] ⇌ H+ [cytosol] + Phenylpropanoate [cytosol]. 3-phenylpropionate transport via proton symport, reversible (periplasm), encoded by BI_S3_assembly.RAST.CDS.3599 or BI_S3_assembly.RAST.CDS.3599_mRNA.
- H2O [cytosol] + ATP [cytosol] + Hg2+ [cytosol] → ADP [cytosol] + Phosphate [cytosol] + H+ [cytosol] + Hg2+ [extracellular]. Mercury (Hg+2) ABC transporter (periplasm), encoded by BI_S3_assembly.RAST.CDS.1582 or BI_S3_assembly.RAST.CDS.173.
- H+ [extracellular] + Enterobactin [cytosol] ⇌ H+ [cytosol] + Enterobactin [extracellular]. enterochelin transport (secretion), encoded by BI_S3_assembly.RAST.CDS.329 or BI_S3_assembly.RAST.CDS.329_mRNA.
- H+ [extracellular] + Pseudouridine [extracellular] ⇌ H+ [cytosol] + Pseudouridine [cytosol]. pseudouridine:proton symport, encoded by BI_S3_assembly.RAST.CDS.2401 or BI_S3_assembly.RAST.CDS.2401_mRNA.
- Propionate [extracellular] + Na+ [extracellular] ⇌ Propionate [cytosol] + Na+ [cytosol]. Na+/Propionate symporter (periplasm), encoded by BI_S3_assembly.RAST.CDS.792.
- H+ [extracellular] + L-Homoserine [cytosol] → H+ [cytosol] + L-Homoserine [extracellular]. L-homoserineserine efflux via proton symport, encoded by BI_S3_assembly.RAST.CDS.542 or BI_S3_assembly.RAST.CDS.542_mRNA.
- H+ [extracellular] + Tetrathionate [extracellular] ⇌ H+ [cytosol] + Tetrathionate [cytosol]. Tetrathionate transport in via proton symport, encoded by unknown gene.
- Methane [extracellular] ⇌ Methane [cytosol]. Methane Transport, encoded by unknown gene.
- O2 [extracellular] → O2 [cytosol]. O2 transport via diffusion, encoded by unknown gene.
- Methanol [extracellular] ⇌ Methanol [cytosol]. Methanol diffusion, encoded by unknown gene.
- CO2 [extracellular] ⇌ CO2 [cytosol]. CO2 transporter via diffusion, encoded by unknown gene.
- Ethanol [cytosol] ⇌ Ethanol [extracellular]. ethanol transport via diffusion (extracellular to periplasm), encoded by unknown gene.
- Acetaldehyde [cytosol] ⇌ Acetaldehyde [extracellular]. acetaldehyde transport via diffusion (extracellular to periplasm), encoded by unknown gene.
- NO [cytosol] ⇌ NO [extracellular]. nitric oxide transport via diffusion (extracellular to periplasm), encoded by unknown gene.
- H2 [cytosol] ⇌ H2 [extracellular]. hydrogen transport via diffusion (extracellular to periplasm), encoded by unknown gene.
- Nitrous oxide [cytosol] ⇌ Nitrous oxide [extracellular]. nitrious oxide transport via diffusion (extracellular to periplasm), encoded by unknown gene.
- H+ [extracellular] + D-Lactate [extracellular] ⇌ H+ [cytosol] + D-Lactate [cytosol]. D-lactate transport via proton symport (periplasm), encoded by unknown gene.
- H2S [cytosol] ⇌ H2S [extracellular]. h2s transport (periplasm), encoded by unknown gene.
- Sulfite [cytosol] ⇌ Sulfite [extracellular]. sulfite transport via diffusion (extracellular to periplasm), encoded by unknown gene.
- NAD [cytosol] + 4 H+ [extracellular] + Ubiquinol-8 [cytosol] → NADH [cytosol] + 5 H+ [cytosol] + Ubiquinone-8 [cytosol]. NADH dehydrogenase (ubiquinone-8 & 4 protons) (EC 1.6.5.3), encoded by BI_S3_assembly.RAST.CDS.2704.
- Succinate [extracellular] + H+ [extracellular] ⇌ Succinate [cytosol] + H+ [cytosol]. Transport of succinate extracellular (EC 2.A.56.-.-), encoded by (BI_S3_assembly.RAST.CDS.1585 or BI_S3_assembly.RAST.CDS.1585_mRNA or BI_S3_assembly.RAST.CDS.2246 or BI_S3_assembly.RAST.CDS.2246_mRNA) or (BI_S3_assembly.RAST.CDS.2657 or BI_S3_assembly.RAST.CDS.2657_mRNA) or (BI_S3_assembly.RAST.CDS.370 or BI_S3_assembly.RAST.CDS.370_mRNA) or (BI_S3_assembly.RAST.CDS.3855 or BI_S3_assembly.RAST.CDS.3855_mRNA) or (BI_S3_assembly.RAST.CDS.3135 or BI_S3_assembly.RAST.CDS.3135_mRNA) or (BI_S3_assembly.RAST.CDS.1644 or BI_S3_assembly.RAST.CDS.1644_mRNA).
- Succinate [cytosol] + Citrate [extracellular] ⇌ Succinate [extracellular] + Citrate [cytosol]. Citrate transport via succinate antiport (periplasm), encoded by BI_S3_assembly.RAST.CDS.365 or BI_S3_assembly.RAST.CDS.365_mRNA.
- Succinate [extracellular] + 3 H+ [extracellular] → Succinate [cytosol] + 3 H+ [cytosol]. Succintate transport via proton symport (3 H), encoded by (BI_S3_assembly.RAST.CDS.3855 or BI_S3_assembly.RAST.CDS.3855_mRNA) and (BI_S3_assembly.RAST.CDS.2657 or BI_S3_assembly.RAST.CDS.2657_mRNA).
- H+ [extracellular] + 4-Hydroxybenzoate [extracellular] ⇌ H+ [cytosol] + 4-Hydroxybenzoate [cytosol]. 4-Hydroxybenzoate transport via proton symport, encoded by BI_S3_assembly.RAST.CDS.1677 or BI_S3_assembly.RAST.CDS.1677_mRNA.
- H+ [extracellular] + 4-Hydroxybenzoate [cytosol] → H+ [cytosol] + 4-Hydroxybenzoate [extracellular]. Transport of 4 hydroxybenzoate, encoded by (BI_S3_assembly.RAST.CDS.1905 or BI_S3_assembly.RAST.CDS.1905_mRNA) and (BI_S3_assembly.RAST.CDS.1906 or BI_S3_assembly.RAST.CDS.1906_mRNA).
- H+ [extracellular] + L-Threonine [extracellular] ⇌ H+ [cytosol] + L-Threonine [cytosol]. THRt2, encoded by BI_S3_assembly.RAST.CDS.3490 or BI_S3_assembly.RAST.CDS.3490_mRNA.
- H+ [extracellular] + L-Threonine [cytosol] → H+ [cytosol] + L-Threonine [extracellular]. L-threonine efflux transport via proton antiport (periplasm), encoded by BI_S3_assembly.RAST.CDS.542 or BI_S3_assembly.RAST.CDS.542_mRNA.
- L-Proline [extracellular] + Na+ [extracellular] ⇌ L-Proline [cytosol] + Na+ [cytosol]. Na plus Proline L symporter, encoded by BI_S3_assembly.RAST.CDS.792.
- H+ [extracellular] + L-Proline [extracellular] ⇌ H+ [cytosol] + L-Proline [cytosol]. L-proline transport in via proton symport, encoded by (BI_S3_assembly.RAST.CDS.1093 or BI_S3_assembly.RAST.CDS.1093_mRNA or BI_S3_assembly.RAST.CDS.3134 or BI_S3_assembly.RAST.CDS.3134_mRNA or BI_S3_assembly.RAST.CDS.3846 or BI_S3_assembly.RAST.CDS.3846_mRNA or BI_S3_assembly.RAST.CDS.3897 or BI_S3_assembly.RAST.CDS.3897_mRNA) or (BI_S3_assembly.RAST.CDS.55 or BI_S3_assembly.RAST.CDS.55_mRNA).
- L-Proline [cytosol] → L-Proline [extracellular]. L-proline transport via diffusion (extracellular to periplasm), encoded by BI_S3_assembly.RAST.CDS.1093 or BI_S3_assembly.RAST.CDS.1093_mRNA or BI_S3_assembly.RAST.CDS.3134 or BI_S3_assembly.RAST.CDS.3134_mRNA or BI_S3_assembly.RAST.CDS.3846 or BI_S3_assembly.RAST.CDS.3846_mRNA or BI_S3_assembly.RAST.CDS.3897 or BI_S3_assembly.RAST.CDS.3897_mRNA.
- H2O [cytosol] + ATP [cytosol] + L-Proline [extracellular] → ADP [cytosol] + Phosphate [cytosol] + H+ [cytosol] + L-Proline [cytosol]. nonpolar amino acid transporting ATPase (EC 3.6.3.22), encoded by BI_S3_assembly.RAST.CDS.3471 and BI_S3_assembly.RAST.CDS.3470 and BI_S3_assembly.RAST.CDS.3469.
- Cu2+ [cytosol] + H+ [extracellular] → Cu2+ [extracellular] + H+ [cytosol]. copper transport out via proton antiport, encoded by (BI_S3_assembly.RAST.CDS.376 or BI_S3_assembly.RAST.CDS.376_mRNA) and (BI_S3_assembly.RAST.CDS.375 or BI_S3_assembly.RAST.CDS.375_mRNA) and (BI_S3_assembly.RAST.CDS.374 or BI_S3_assembly.RAST.CDS.374_mRNA).
- H2O [cytosol] + ATP [cytosol] + Cu2+ [extracellular] → ADP [cytosol] + Phosphate [cytosol] + Cu2+ [cytosol] + H+ [cytosol]. Copper transport via ABC system, encoded by BI_S3_assembly.RAST.CDS.1582 or BI_S3_assembly.RAST.CDS.173.
- H2O [cytosol] + ATP [cytosol] + Cu2+ [cytosol] → ADP [cytosol] + Phosphate [cytosol] + Cu2+ [extracellular] + H+ [cytosol]. Copper transporting ATPase (EC 3.6.3.-, 3.6.3.4, 3.A.3.-.-), encoded by BI_S3_assembly.RAST.CDS.1582 or BI_S3_assembly.RAST.CDS.173.
- H2O [cytosol] + ATP [cytosol] + L-Leucine [extracellular] → ADP [cytosol] + Phosphate [cytosol] + H+ [cytosol] + L-Leucine [cytosol]. nonpolar amino acid transporting ATPase (EC 3.6.3.22), encoded by (BI_S3_assembly.RAST.CDS.1567 or BI_S3_assembly.RAST.CDS.1567_mRNA) and (BI_S3_assembly.RAST.CDS.1564 or BI_S3_assembly.RAST.CDS.1564_mRNA) and (BI_S3_assembly.RAST.CDS.1571 or BI_S3_assembly.RAST.CDS.1571_mRNA) and (BI_S3_assembly.RAST.CDS.1565 or BI_S3_assembly.RAST.CDS.1565_mRNA) and (BI_S3_assembly.RAST.CDS.1566 or BI_S3_assembly.RAST.CDS.1566_mRNA) and (BI_S3_assembly.RAST.CDS.1568 or BI_S3_assembly.RAST.CDS.1568_mRNA).
- H+ [extracellular] + L-Leucine [cytosol] ⇌ H+ [cytosol] + L-Leucine [extracellular]. L-leucine transport in via proton antiport (vacuolar), encoded by BI_S3_assembly.RAST.CDS.3859 or BI_S3_assembly.RAST.CDS.3859_mRNA.
- H2O [cytosol] + ATP [cytosol] + L-Methionine [extracellular] → ADP [cytosol] + Phosphate [cytosol] + L-Methionine [cytosol] + H+ [cytosol]. nonpolar amino acid transporting ATPase (EC 3.6.3.22), encoded by (BI_S3_assembly.RAST.CDS.2088 or BI_S3_assembly.RAST.CDS.2088_mRNA or BI_S3_assembly.RAST.CDS.3311 or BI_S3_assembly.RAST.CDS.3311_mRNA) and (BI_S3_assembly.RAST.CDS.2087 or BI_S3_assembly.RAST.CDS.2087_mRNA or BI_S3_assembly.RAST.CDS.3312 or BI_S3_assembly.RAST.CDS.3312_mRNA) and (BI_S3_assembly.RAST.CDS.2086 or BI_S3_assembly.RAST.CDS.3313).
- L-Methionine [cytosol] + H+ [extracellular] ⇌ L-Methionine [extracellular] + H+ [cytosol]. L-methionine transport out via proton antiport, encoded by BI_S3_assembly.RAST.CDS.3859 or BI_S3_assembly.RAST.CDS.3859_mRNA.
- H2O [cytosol] + ATP [cytosol] + Spermidine [extracellular] → ADP [cytosol] + Phosphate [cytosol] + H+ [cytosol] + Spermidine [cytosol]. spermidine transport via ABC system (EC 3.6.3.31), encoded by (BI_S3_assembly.RAST.CDS.916 or BI_S3_assembly.RAST.CDS.916_mRNA) and (BI_S3_assembly.RAST.CDS.917 or BI_S3_assembly.RAST.CDS.917_mRNA) and (BI_S3_assembly.RAST.CDS.610 or BI_S3_assembly.RAST.CDS.610_mRNA) and (BI_S3_assembly.RAST.CDS.914 or BI_S3_assembly.RAST.CDS.914_mRNA) and (BI_S3_assembly.RAST.CDS.609 or BI_S3_assembly.RAST.CDS.609_mRNA) and (BI_S3_assembly.RAST.CDS.915 or BI_S3_assembly.RAST.CDS.915_mRNA) and (BI_S3_assembly.RAST.CDS.608 or BI_S3_assembly.RAST.CDS.608_mRNA).
- H+ [extracellular] + Spermidine [cytosol] → H+ [cytosol] + Spermidine [extracellular]. spermidine transport in via proton antiport, encoded by (BI_S3_assembly.RAST.CDS.1049 or BI_S3_assembly.RAST.CDS.1049_mRNA) or (BI_S3_assembly.RAST.CDS.1050 or BI_S3_assembly.RAST.CDS.1050_mRNA).
- H2O [cytosol] + ATP [cytosol] + L-Lysine [extracellular] → ADP [cytosol] + Phosphate [cytosol] + L-Lysine [cytosol] + H+ [cytosol]. ATP phosphohydrolase polar amino acid importing (EC 3.6.3.21), encoded by (BI_S3_assembly.RAST.CDS.4322 or BI_S3_assembly.RAST.CDS.4322_mRNA) or ((BI_S3_assembly.RAST.CDS.4324 or BI_S3_assembly.RAST.CDS.4324_mRNA) and (BI_S3_assembly.RAST.CDS.4325 or BI_S3_assembly.RAST.CDS.4325_mRNA) and (BI_S3_assembly.RAST.CDS.4326 or BI_S3_assembly.RAST.CDS.4326_mRNA) and (BI_S3_assembly.RAST.CDS.4323 or BI_S3_assembly.RAST.CDS.4323_mRNA)).
- L-Lysine [cytosol] + H+ [extracellular] → L-Lysine [extracellular] + H+ [cytosol]. L lysine transport out via proton antiport reversible, encoded by (BI_S3_assembly.RAST.CDS.3315 or BI_S3_assembly.RAST.CDS.3315_mRNA) or (BI_S3_assembly.RAST.CDS.633 or BI_S3_assembly.RAST.CDS.633_mRNA).
- L-Lysine [extracellular] + H+ [extracellular] + Cadaverine [cytosol] ⇌ L-Lysine [cytosol] + H+ [cytosol] + Cadaverine [extracellular]. Lysine/Cadaverine antiporter (periplasm), encoded by BI_S3_assembly.RAST.CDS.3577 or BI_S3_assembly.RAST.CDS.3577_mRNA.
- L-Lysine [extracellular] + H+ [extracellular] ⇌ L-Lysine [cytosol] + H+ [cytosol]. L-lysine transport in via proton symport (periplasm), encoded by BI_S3_assembly.RAST.CDS.2405 or BI_S3_assembly.RAST.CDS.2405_mRNA.
- H2O [cytosol] + ATP [cytosol] + H2S2O3 [extracellular] → ADP [cytosol] + Phosphate [cytosol] + H+ [cytosol] + H2S2O3 [cytosol]. thiosulfate transport via ABC system (EC 3.6.3.25, 7.3.2.d), encoded by (BI_S3_assembly.RAST.CDS.3698 or BI_S3_assembly.RAST.CDS.3698_mRNA) and (BI_S3_assembly.RAST.CDS.3701 or BI_S3_assembly.RAST.CDS.3701_mRNA).
- H2S2O3 [cytosol] ⇌ H2S2O3 [extracellular]. thiosulfate transport via diffusion (extracellular to periplasm), encoded by unknown gene.
- H2O [cytosol] + ATP [cytosol] + L-Isoleucine [extracellular] → ADP [cytosol] + Phosphate [cytosol] + H+ [cytosol] + L-Isoleucine [cytosol]. nonpolar amino acid transporting ATPase (EC 3.6.3.22), encoded by (BI_S3_assembly.RAST.CDS.1567 or BI_S3_assembly.RAST.CDS.1567_mRNA) and (BI_S3_assembly.RAST.CDS.1564 or BI_S3_assembly.RAST.CDS.1564_mRNA) and (BI_S3_assembly.RAST.CDS.1571 or BI_S3_assembly.RAST.CDS.1571_mRNA) and (BI_S3_assembly.RAST.CDS.1565 or BI_S3_assembly.RAST.CDS.1565_mRNA) and (BI_S3_assembly.RAST.CDS.1566 or BI_S3_assembly.RAST.CDS.1566_mRNA).
- H+ [extracellular] + L-Isoleucine [cytosol] ⇌ H+ [cytosol] + L-Isoleucine [extracellular]. L-isoleucine transport in via proton antiport (vacuolar), encoded by BI_S3_assembly.RAST.CDS.3859 or BI_S3_assembly.RAST.CDS.3859_mRNA.
- H2O [cytosol] + ATP [cytosol] + L-Valine [extracellular] → ADP [cytosol] + Phosphate [cytosol] + H+ [cytosol] + L-Valine [cytosol]. nonpolar amino acid transporting ATPase (EC 3.6.3.22), encoded by (BI_S3_assembly.RAST.CDS.1567 or BI_S3_assembly.RAST.CDS.1567_mRNA) and (BI_S3_assembly.RAST.CDS.1564 or BI_S3_assembly.RAST.CDS.1564_mRNA) and (BI_S3_assembly.RAST.CDS.1571 or BI_S3_assembly.RAST.CDS.1571_mRNA) and (BI_S3_assembly.RAST.CDS.1565 or BI_S3_assembly.RAST.CDS.1565_mRNA) and (BI_S3_assembly.RAST.CDS.1566 or BI_S3_assembly.RAST.CDS.1566_mRNA).
- H+ [extracellular] + L-Valine [cytosol] ⇌ H+ [cytosol] + L-Valine [extracellular]. L-valine:proton antiport, encoded by BI_S3_assembly.RAST.CDS.3859 or BI_S3_assembly.RAST.CDS.3859_mRNA.
- 0.5 O2 [cytosol] + 4 H+ [cytosol] + cytochrome-bo-red [cytosol] → H2O [cytosol] + 2 H+ [extracellular] + cytochrome-bo-ox [cytosol]. cytochrome-bd oxidase (2 protons translocated), encoded by (BI_S3_assembly.RAST.CDS.92 or BI_S3_assembly.RAST.CDS.92_mRNA) and (BI_S3_assembly.RAST.CDS.91 or BI_S3_assembly.RAST.CDS.91_mRNA) and (BI_S3_assembly.RAST.CDS.94 or BI_S3_assembly.RAST.CDS.94_mRNA) and (BI_S3_assembly.RAST.CDS.93 or BI_S3_assembly.RAST.CDS.93_mRNA).
- Ubiquinol-8 [cytosol] + cytochrome-bo-ox [cytosol] → 2 H+ [extracellular] + Ubiquinone-8 [cytosol] + cytochrome-bo-red [cytosol]. cytochrome-bo reductase (ubiquinol: 2 protons), encoded by (BI_S3_assembly.RAST.CDS.92 or BI_S3_assembly.RAST.CDS.92_mRNA) and (BI_S3_assembly.RAST.CDS.91 or BI_S3_assembly.RAST.CDS.91_mRNA) and (BI_S3_assembly.RAST.CDS.94 or BI_S3_assembly.RAST.CDS.94_mRNA) and (BI_S3_assembly.RAST.CDS.93 or BI_S3_assembly.RAST.CDS.93_mRNA).
- 0.5 O2 [cytosol] + 4 H+ [cytosol] + cytochrome-bd-red [cytosol] → H2O [cytosol] + 2 H+ [extracellular] + cytochrome-bd-ox [cytosol]. cytochrome-bd oxidase (2 protons translocated), encoded by (BI_S3_assembly.RAST.CDS.2965 or BI_S3_assembly.RAST.CDS.2965_mRNA or BI_S3_assembly.RAST.CDS.460 or BI_S3_assembly.RAST.CDS.460_mRNA) and (BI_S3_assembly.RAST.CDS.2964 or BI_S3_assembly.RAST.CDS.2964_mRNA or BI_S3_assembly.RAST.CDS.461 or BI_S3_assembly.RAST.CDS.461_mRNA).
- Ubiquinol-8 [cytosol] + cytochrome-bd-ox [cytosol] → 2 H+ [extracellular] + Ubiquinone-8 [cytosol] + cytochrome-bd-red [cytosol]. cytochrome-bd reductase (ubiquinol: 2 protons), encoded by (BI_S3_assembly.RAST.CDS.2965 or BI_S3_assembly.RAST.CDS.2965_mRNA or BI_S3_assembly.RAST.CDS.460 or BI_S3_assembly.RAST.CDS.460_mRNA) and (BI_S3_assembly.RAST.CDS.2964 or BI_S3_assembly.RAST.CDS.2964_mRNA or BI_S3_assembly.RAST.CDS.461 or BI_S3_assembly.RAST.CDS.461_mRNA).
- Menaquinol 8 [cytosol] + cytochrome-bd-ox [cytosol] → 2 H+ [extracellular] + Menaquinone 8 [cytosol] + cytochrome-bd-red [cytosol]. cytochrome-bd reductase (menaquinol: 2 protons), encoded by (BI_S3_assembly.RAST.CDS.2965 or BI_S3_assembly.RAST.CDS.2965_mRNA or BI_S3_assembly.RAST.CDS.460 or BI_S3_assembly.RAST.CDS.460_mRNA) and (BI_S3_assembly.RAST.CDS.2964 or BI_S3_assembly.RAST.CDS.2964_mRNA or BI_S3_assembly.RAST.CDS.461 or BI_S3_assembly.RAST.CDS.461_mRNA).

Subsystem: Transport